One subsystem of ecoli (jotech/gapseq), a genome-scale metabolic model of an organism or community that the file does not name: 33 reactions and 14 genes.

- CoA + 3-Oxoadipyl-CoA -> Acetyl-CoA + Succinyl-CoA in the cytosol. Succinyl-CoA:acetyl-CoA C-acyltransferase (EC 2.3.1.16, 2.3.1.9), encoded by NP_415915.1 or NP_416728.1 or NP_416844.1 or NP_417321.2 or YP_026272.1.
- 2 Acetyl-CoA <-> CoA + Acetoacetyl-CoA in the cytosol. Acetyl-CoA:acetyl-CoA C-acetyltransferase (EC 2.3.1.16, 2.3.1.9), encoded by NP_415915.1 or NP_416728.1 or NP_416844.1 or NP_417321.2 or YP_026272.1.
- H+ + NADPH + Acetoacetyl-CoA -> NADP + (R)-3-Hydroxybutanoyl-CoA in the cytosol. (R)-3-Hydroxybutanoyl-CoA:NADP+ oxidoreductase (EC 1.1.1.36), encoded by NP_415611.1 or NP_416843.1 or NP_417378.1 or NP_418288.1 or NP_418670.1.
- (R)-3-Hydroxybutanoyl-CoA <-> H2O + Crotonyl-CoA in the cytosol. (3R)-3-Hydroxybutanoyl-CoA hydro-lyase (EC 4.2.1.55), encoded by NP_415905.1.
- (S)-3-Hydroxybutyryl-CoA <-> H2O + Crotonyl-CoA in the cytosol. (S)-3-Hydroxybutanoyl-CoA hydro-lyase (EC 4.2.1.55), encoded by NP_415905.1.
- H2O + H+ + Crotonyl-CoA <-> 3-Hydroxybutanoyl-CoA in the cytosol. rxn03874 (EC 4.2.1.55), encoded by NP_415905.1.
- H2O + H+ + Crotonyl-CoA <-> 3-Hydroxybutyryl-CoA in the cytosol. 3-Hydroxybutyryl-CoA-hydratase (EC 4.2.1.55), encoded by NP_415905.1 or NP_415911.1 or NP_415912.1.
- 2 H+ + NADPH + Acetoacetyl-CoA -> NADP + 3-Hydroxybutanoyl-CoA in the cytosol. (S)-3-Hydroxybutanoyl-CoA:NADP+ oxidoreductase (EC 1.1.1.36), encoded by NP_415611.1 or NP_415913.1 or NP_416843.1 or NP_417378.1 or NP_418288.1 or NP_418670.1.
- NAD + M_3_Hydroxybutyryl_CoA <-> 2 H+ + NADH + Acetoacetyl-CoA in the cytosol. 3_Hydroxybutyryl_CoA_reductase (EC 1.1.1.36), encoded by NP_415611.1 or NP_416843.1 or NP_417378.1 or NP_418288.1 or NP_418670.1.
- Acetyl-CoA + Propionyl-CoA <-> CoA + 2-Methylacetoacetyl-CoA in the cytosol. acetyl-CoA:propanoyl-CoA 2-C-acetyltransferase (EC 2.3.1.16, 2.3.1.9), encoded by NP_415915.1 or NP_416728.1 or NP_416844.1 or NP_417321.2 or YP_026272.1.
- Acetyl-CoA + Butyryl-CoA <-> CoA + 3-Oxohexanoyl-CoA in the cytosol. butanoyl-CoA:acetyl-CoA C-butanoyltransferase (EC 2.3.1.16, 2.3.1.9), encoded by NP_415915.1 or NP_416728.1 or NP_416844.1 or NP_417321.2 or YP_026272.1.
- H+ + NADPH + 3-Oxohexanoyl-CoA <-> NADP + (R)-Hydroxyhexanoyl-CoA in the cytosol. (3R)-3-Hydroxyacyl-CoA:NADP+ oxidoreductase (EC 1.1.1.36), encoded by NP_415611.1 or NP_416843.1 or NP_417378.1 or NP_418288.1 or NP_418670.1.
- Acetyl-CoA + Octanoyl-CoA <-> CoA + 3-Oxodecanoyl-CoA in the cytosol. Octanoyl-CoA:acetyl-CoA C-acyltransferase (EC 2.3.1.16, 2.3.1.9), encoded by NP_415915.1 or NP_416728.1 or NP_416844.1 or NP_417321.2 or YP_026272.1.
- H+ + NADPH + 3-Oxodecanoyl-CoA <-> NADP + (R)-Hydroxydecanoyl-CoA in the cytosol. (3R)-3-Hydroxyacyl-CoA:NADP+ oxidoreductase (EC 1.1.1.36), encoded by NP_415611.1 or NP_416843.1 or NP_417378.1 or NP_418288.1 or NP_418670.1.
- Acetyl-CoA + Myristoyl-CoA <-> CoA + 3-Oxopalmitoyl-CoA in the cytosol. myristoyl-CoA:acetylCoA C-myristoyltransferase (EC 2.3.1.16, 2.3.1.9), encoded by NP_415915.1 or NP_416728.1 or NP_416844.1 or NP_417321.2 or YP_026272.1.
- Acetyl-CoA + Decanoyl-CoA <-> CoA + 3-Oxododecanoyl-CoA in the cytosol. Decanoyl-CoA:acetyl-CoA C-acyltransferase (EC 2.3.1.16, 2.3.1.9), encoded by NP_415915.1 or NP_416728.1 or NP_416844.1 or NP_417321.2 or YP_026272.1.
- H+ + NADPH + 3-Oxododecanoyl-CoA <-> NADP + (R)-3-Hydroxydodecanoyl-CoA in the cytosol. (R)-Hydroxyacyl-CoA:NADP oxidoreductase (EC 1.1.1.36), encoded by NP_415611.1 or NP_416843.1 or NP_417378.1 or NP_418288.1 or NP_418670.1.
- Acetyl-CoA + Hexanoyl-CoA <-> CoA + 3-Oxooctanoyl-CoA in the cytosol. Hexanoyl-CoA:acetyl-CoA C-acyltransferase (EC 2.3.1.16, 2.3.1.9), encoded by NP_415915.1 or NP_416728.1 or NP_416844.1 or NP_417321.2 or YP_026272.1.
- H+ + NADPH + 3-Oxooctanoyl-CoA <-> NADP + (R)-Hydroxyoctanoyl-CoA in the cytosol. (3R)-3-Hydroxyacyl-CoA:NADP+ oxidoreductase (EC 1.1.1.36), encoded by NP_415611.1 or NP_416843.1 or NP_417378.1 or NP_418288.1 or NP_418670.1.
- CoA + Benzoyl acetyl-CoA <-> H+ + Acetyl-CoA + Benzoyl-CoA in the cytosol. rxn03796 (EC 2.3.1.16, 2.3.1.9), encoded by NP_415915.1 or NP_416728.1 or NP_416844.1 or NP_417321.2 or YP_026272.1.
- Acetyl-CoA + Acyl-CoA <-> CoA + 3-Oxoacyl-CoA in the cytosol. Acyl-CoA:acetyl-CoA C-acyltransferase (EC 2.3.1.16, 2.3.1.9), encoded by NP_415915.1 or NP_416728.1 or NP_416844.1 or NP_417321.2 or YP_026272.1.
- NADP + (R)-3-Hydroxyacyl-CoA <-> H+ + NADPH + 3-Oxoacyl-CoA in the cytosol. (3R)-3-Hydroxyacyl-CoA:NADP+ oxidoreductase (EC 1.1.1.36), encoded by NP_416843.1 or NP_418288.1.
- Acetyl-CoA + Lauroyl-CoA <-> CoA + 3-Oxotetradecanoyl-CoA in the cytosol. Lauroyl-CoA:acetyl-CoA C-acyltransferase (EC 2.3.1.16, 2.3.1.9), encoded by NP_415915.1 or NP_416728.1 or NP_416844.1 or NP_417321.2 or YP_026272.1.
- H+ + NADPH + 3-Oxotetradecanoyl-CoA <-> NADP + (R)-3-hydroxytetradecanoyl-coa in the cytosol. (3R)-3-Hydroxyacyl-CoA:NADP+ oxidoreductase (EC 1.1.1.36), encoded by NP_415611.1 or NP_416843.1 or NP_417378.1 or NP_418288.1 or NP_418670.1.
- Acetyl-CoA + OPC6-CoA <-> CoA + 3-Oxo-OPC8-CoA in the cytosol. rxn07681 (EC 2.3.1.16, 2.3.1.9), encoded by NP_415915.1 or NP_416728.1 or NP_416844.1 or NP_417321.2 or YP_026272.1.
- Acetyl-CoA + OPC4-CoA <-> CoA + 3-Oxo-OPC6-CoA in the cytosol. rxn07685 (EC 2.3.1.16, 2.3.1.9), encoded by NP_415915.1 or NP_416728.1 or NP_416844.1 or NP_417321.2 or YP_026272.1.
- Acetyl-CoA + (+)-7-Isojasmonic acid CoA <-> CoA + 3-Oxo-OPC4-CoA in the cytosol. rxn07689 (EC 2.3.1.16, 2.3.1.9), encoded by NP_415915.1 or NP_416728.1 or NP_416844.1 or NP_417321.2 or YP_026272.1.
- Acetyl-CoA + (4Z,7Z,10Z,13Z,16Z,19Z)-Docosahexaenoyl-CoA <-> CoA + (6Z,9Z,12Z,15Z,18Z,21Z)-3-Oxotetracosahexa-6,9,12,15,18,21-enoyl-CoA in the cytosol. rxn07727 (EC 2.3.1.16, 2.3.1.9), encoded by NP_415915.1 or NP_416728.1 or NP_416844.1 or NP_417321.2 or YP_026272.1.
- Acetyl-CoA + (4Z,7Z,10Z,13Z,16Z)-Docosapentaenoyl-CoA <-> CoA + (6Z,9Z,12Z,15Z,18Z)-3-Oxotetracosapenta-6,9,12,15,18-enoyl-CoA in the cytosol. rxn07743 (EC 2.3.1.16, 2.3.1.9), encoded by NP_415915.1 or NP_416728.1 or NP_416844.1 or NP_417321.2 or YP_026272.1.
- CoA + 7-Methyl-3-oxo-6-octenoyl-CoA <-> Acetyl-CoA + 5-Methylhex-4-enoyl-CoA in the cytosol. 7-methyl-3-oxo-6-octenoyl-CoA:acetyl-CoA C-acyltransferase (EC 2.3.1.16, 2.3.1.9), encoded by NP_415915.1 or NP_416728.1 or NP_416844.1 or NP_417321.2 or YP_026272.1.
- CoA + 5-Methyl-3-oxo-4-hexenoyl-CoA <-> H+ + Acetyl-CoA + Dimethylacryloyl-CoA in the cytosol. 3-methylcrotonyl-CoA:acetyl-CoA C-acyltransferase (EC 2.3.1.16, 2.3.1.9), encoded by NP_415915.1 or NP_416728.1 or NP_416844.1 or NP_417321.2 or YP_026272.1.
- CoA + 3alpha,7alpha-Dihydroxy-5beta-24-oxocholestanoyl-CoA -> Propionyl-CoA + Chenodeoxyglycocholoyl-CoA in the cytosol. acetyl-CoA C-acyltransferase, putative / 3-ketoacyl-CoA thiolase, putative (EC 2.3.1.16, 2.3.1.9), encoded by NP_415915.1 or NP_416728.1 or NP_416844.1 or NP_417321.2 or YP_026272.1.
- CoA + 3-Oxostearoyl-CoA -> H+ + Acetyl-CoA + Palmitoyl-CoA in the cytosol. 3-ketoacyl-CoA thiolase (EC 2.3.1.16, 2.3.1.9), encoded by NP_415915.1 or NP_416728.1 or NP_416844.1 or NP_417321.2 or YP_026272.1.

Subsystem: PWY-8425